One subsystem of Model Exported from COBRA Toolbox (emilpaulitz/PCM), a genome-scale metabolic model of Arabidopsis thaliana: 5 reactions and 7 genes.

1. N2-acetyl-L-ornithine amidohydrolase, EC 3.5.1.14, 3.5.1.16
   H2O, water + N-Acetylornithine => Acetate + L-Ornithine + H+, proton  (chloroplast)
   Genes: Potri.001G143200 or Potri.003G091100
   Note: Evidence and GPR from Uniprot or BRENDA

2. N2-Acetyl-L-ornithine:2-oxoglutarate aminotransferase, EC 2.6.1.11
   alpha-Ketoglutarate, 2-Oxoglutarate + H+, proton + N-Acetylornithine <=> Glutamate + N-Acetyl-L-glutamate 5-semialdehyde  (chloroplast)
   Genes: LOC115704142

3. acetyl-CoA:L-glutamate N-acetyltransferase, EC 2.3.1.1
   [FA0705] CoA 2:0 [Acetyl coenzyme A] + Glutamate + H+, proton <=> CoA + N-Acetyl-L-glutamate  (chloroplast)
   Genes: AT2G37500 or NAGS2 or NAGS1

4. ATP:N-acetyl-L-glutamate 5-phosphotransferase, EC 2.7.2.8
   Adenosine 5-triphosphate + H+, proton + N-Acetyl-L-glutamate <=> Adenosine 5-diphosphate + N-Acetyl-L-glutamate 5-phosphate  (chloroplast)
   Genes: LOC115710723

5. N-acetyl-L-glutamate-5-semialdehyde:NADP+ 5-oxidoreductase (phosphrylating), EC 1.2.1.38
   NADP+ + Orthophosphate + H+, proton + N-Acetyl-L-glutamate 5-semialdehyde <=> NADPH + N-Acetyl-L-glutamate 5-phosphate  (chloroplast)

Genes: LOC115704142, LOC115710723, AT2G37500, NAGS2, NAGS1, Potri.001G143200, Potri.003G091100

Subsystem: MetaCyc:L-ornithine biosynthesis I